Lactobacillus sp. UMNPBX4 (Tjmoutinho/Lactobacillus): Geraniol degradation
Organism: Lactobacillus sp. UMNPBX4
3 reactions and 1 gene.
The model file names no subsystems; reactions are grouped by the subsystem or pathway that their identifiers have in BiGG, VMH, KEGG or MetaCyc, so a group may be only a fragment of its pathway.

- H2O + NAD + Geranial <=> NADH + 2 H+ + Geranic acid in the cytosol. rxn07875 (EC 1.2.1.-, 1.2.1.86), encoded by 2042043_._3_._peg_._2023.
- H2O + NAD + (R)-(+)-Citronellal <=> NADH + 2 H+ + Citronellate in the cytosol. rxn07876 (EC 1.2.1.-), encoded by 2042043_._3_._peg_._2023.
- H2O + NAD + (S)-(-)-Citronellal <=> NADH + 2 H+ + Citronellate in the cytosol. rxn07885 (EC 1.2.1.-), encoded by 2042043_._3_._peg_._2023.